One subsystem of Path2Models BMID000000141867, a genome-scale metabolic model of Bacillus amyloliquefaciens (strain ATCC 23350 / DSM 7 / BCRC 11601 / NBRC 15535 / NRRL B-14393): 25 reactions and 16 genes.
The model assigns no subsystems; reactions are grouped by the KEGG pathway of their KEGG reaction, so a group may be only a fragment of its pathway. Arrows are two-way because the pipeline did not curate directions.

1. (S)-3-Hydroxybutanoyl-CoA hydro-lyase, EC 4.2.1.-, 4.2.1.116, 4.2.1.17, 4.2.1.55
   H2O + crotonoyl-CoA(4-) <=> (S)-3-hydroxybutanoyl-CoA(4-)  (intracellular)
   Genes: BAMF_2659
   KEGG R03026

2. (S)-3-Hydroxybutanoyl-CoA:NAD+ oxidoreductase, EC 1.1.1.157, 1.1.1.211, 1.1.1.35
   H(+) + NADH(2-) + acetoacetyl-CoA(4-) <=> (S)-3-hydroxybutanoyl-CoA(4-) + NAD(+)  (intracellular)
   Genes: BAMF_3124 or BAMF_2314
   KEGG R01975

3. (S)-hydroxyhexanoyl-CoA:NAD+ oxidoreductase, EC 1.1.1.211, 1.1.1.35
   H(+) + NADH(2-) + 3-oxohexanoyl-CoA <=> (S)-3-hydroxyhexanoyl-CoA + NAD(+)  (intracellular)
   Genes: BAMF_3124
   KEGG R04748

4. (S)-Hydroxyhexanoyl-CoA hydro-lyase, EC 4.2.1.-, 4.2.1.17, 4.2.1.74
   H2O + trans-hex-2-enoyl-CoA <=> (S)-3-hydroxyhexanoyl-CoA  (intracellular)
   Genes: BAMF_2659
   KEGG R04749

5. (S)-hydroxyoctanoyl-CoA:NAD+ oxidoreductase, EC 1.1.1.211, 1.1.1.35
   H(+) + NADH(2-) + 3-oxooctanoyl-CoA <=> (S)-3-hydroxyoctanoyl-CoA + NAD(+)  (intracellular)
   Genes: BAMF_3124
   KEGG R04745

6. (S)-Hydroxyoctanoyl-CoA hydro-lyase, EC 4.2.1.17, 4.2.1.74
   H2O + trans-oct-2-enoyl-CoA <=> (S)-3-hydroxyoctanoyl-CoA  (intracellular)
   Genes: BAMF_2659
   KEGG R04746

7. (S)-hydroxydecanoyl-CoA:NAD+ oxidoreductase, EC 1.1.1.211, 1.1.1.35
   H(+) + NADH(2-) + 3-oxodecanoyl-CoA <=> (S)-3-hydroxydecanoyl-CoA + NAD(+)  (intracellular)
   Genes: BAMF_3124
   KEGG R04743

8. (S)-Hydroxydecanoyl-CoA hydro-lyase, EC 4.2.1.17, 4.2.1.74
   H2O + trans-dec-2-enoyl-CoA <=> (S)-3-hydroxydecanoyl-CoA  (intracellular)
   Genes: BAMF_2659
   KEGG R04744

9. (S)-3-hydroxydodecanoyl-CoA:NAD+ oxidoreductase, EC 1.1.1.211, 1.1.1.35
   H(+) + NADH(2-) + 3-oxolauroyl-CoA <=> (S)-3-hydroxylauroyl-CoA + NAD(+)  (intracellular)
   Genes: BAMF_3124
   KEGG R04741

10. (S)-3-Hydroxydodecanoyl-CoA hydro-lyase, EC 4.2.1.17, 4.2.1.74
   H2O + trans-dodec-2-enoyl-CoA(4-) <=> (S)-3-hydroxylauroyl-CoA  (intracellular)
   Genes: BAMF_2659
   KEGG R04170

11. primary_alcohol:NAD+ oxidoreductase, EC 1.1.1.1, 1.1.1.71
   H(+) + NADH(2-) + aldehyde <=> NAD(+) + a primary alcohol  (intracellular)
   Genes: BAMF_0303 or BAMF_0490 or BAMF_1848
   KEGG R00623, R07326

12. (S)-3-Hydroxytetradecanoyl-CoA:NAD+ oxidoreductase, EC 1.1.1.211, 1.1.1.35
   H(+) + NADH(2-) + 3-oxotetradecanoyl-CoA <=> (S)-3-hydroxytetradecanoyl-CoA + NAD(+)  (intracellular)
   Genes: BAMF_3124
   KEGG R04739

13. (S)-3-Hydroxytetradecanoyl-CoA hydro-lyase, EC 4.2.1.17, 4.2.1.74
   H2O + trans-tetradec-2-enoyl-CoA <=> (S)-3-hydroxytetradecanoyl-CoA  (intracellular)
   Genes: BAMF_2659
   KEGG R04740

14. Aldehyde:NAD+ oxidoreductase, EC 1.2.1.3, 1.2.1.5
   H2O + aldehyde + NAD(+) <=> 2 H(+) + NADH(2-) + fatty acid anion  (intracellular)
   Genes: BAMF_0704 or BAMF_2002 or BAMF_3798
   KEGG R00538, R00631

15. Fatty acid,reduced-flaboprotein:oxygen oxidoreductase (RH-hydroxylating or -epoxidizing), EC 1.14.14.1
   2-hydroxy fatty acid + H2O + an oxidized flavoprotein <=> a reduced flavoprotein + dioxygen + fatty acid anion  (intracellular)
   Genes: BAMF_0695 or BAMF_2522
   KEGG R04121

16. (S)-3-Hydroxyhexadecanoyl-CoA:NAD+ oxidoreductase, EC 1.1.1.211, 1.1.1.35
   H(+) + NADH(2-) + 3-oxopalmitoyl-CoA(4-) <=> NAD(+) + (S)-3-hydroxypalmitoyl-CoA  (intracellular)
   Genes: BAMF_3124
   KEGG R04737

17. (S)-3-Hydroxyhexadecanoyl-CoA hydro-lyase, EC 4.2.1.17, 4.2.1.74
   H2O + (E)-hexadec-2-enoyl-CoA <=> (S)-3-hydroxypalmitoyl-CoA  (intracellular)
   Genes: BAMF_2659
   KEGG R04738

18. butanoyl-CoA:acetyl-CoA C-butanoyltransferase, EC 2.3.1.155, 2.3.1.16, 2.3.1.9
   CoA + 3-oxohexanoyl-CoA <=> acetyl-CoA(4-) + butanoyl-CoA  (intracellular)
   Genes: BAMF_1122 or BAMF_2315 or BAMF_3123
   KEGG R01177

19. Hexanoyl-CoA:acetyl-CoA C-acyltransferase, EC 2.3.1.155, 2.3.1.16, 2.3.1.9
   CoA + 3-oxooctanoyl-CoA <=> acetyl-CoA(4-) + hexanoyl-CoA  (intracellular)
   Genes: BAMF_3123
   KEGG R04747

20. Octanoyl-CoA:acetyl-CoA C-acyltransferase, EC 2.3.1.155, 2.3.1.16, 2.3.1.9
   CoA + 3-oxodecanoyl-CoA <=> acetyl-CoA(4-) + octanoyl-CoA(4-)  (intracellular)
   Genes: BAMF_3123
   KEGG R03778

21. Decanoyl-CoA:acetyl-CoA C-acyltransferase, EC 2.3.1.155, 2.3.1.16, 2.3.1.9
   CoA + 3-oxolauroyl-CoA <=> acetyl-CoA(4-) + decanoyl-CoA  (intracellular)
   Genes: BAMF_3123
   KEGG R04742

22. Lauroyl-CoA:acetyl-CoA C-acyltransferase, EC 2.3.1.155, 2.3.1.16, 2.3.1.9
   CoA + 3-oxotetradecanoyl-CoA <=> acetyl-CoA(4-) + lauroyl-CoA(4-)  (intracellular)
   Genes: BAMF_3123
   KEGG R03858

23. myristoyl-CoA:acetylCoA C-myristoyltransferase, EC 2.3.1.155, 2.3.1.16, 2.3.1.9
   CoA + 3-oxopalmitoyl-CoA(4-) <=> acetyl-CoA(4-) + myristoyl-CoA(4-)  (intracellular)
   Genes: BAMF_3123
   KEGG R03991

24. Acetyl-CoA:acetyl-CoA C-acetyltransferase, EC 2.3.1.16, 2.3.1.9
   CoA + acetoacetyl-CoA(4-) <=> 2 acetyl-CoA(4-)  (intracellular)
   Genes: BAMF_1122 or BAMF_2315
   KEGG R00238

25. Palmitate:CoA ligase (AMP-forming), EC 6.2.1.12, 6.2.1.3
   diphosphate(3-) + AMP + palmitoyl-CoA <=> palmitate + CoA + ATP  (intracellular)
   Genes: BAMF_1116 or BAMF_2661
   KEGG R01280

Subsystem: Fatty acid degradation